Clostridium_innocuum_HFG2 (aitorres2/Analysis-of-Metabolic-Interactions-in-a-Synthetic-Consortium-Including-Butyrogenic-Gut-Microbes): phosphatidylcholine resynthesis via glycerophosphocholine
Organism: [Clostridium] innocuum
4 reactions.

1. CDP-choline:1,2-diacyl-sn-glycerol cholinephosphotransferase (rxn05971_c0), EC 2.7.8.2, 2.7.8.16
   CDPcholine + 1,2-Diacyl-sn-glycerol → H+ + CMP + Lecithin  (cytosol)
   KEGG R01321; MetaNetX MNXR106923

2. CDP-choline:1-alkyl-2-acetylglycerol cholinephosphotransferase (rxn06652_c0), EC 2.7.8.2, 2.7.8.16
   CDPcholine + 1-Alkyl-2-acetyl-sn-glycerol ⇌ H+ + CMP + 2-Acetyl-1-alkyl-sn-glycero-3-phosphocholine  (cytosol)
   KEGG R04321; MetaNetX MNXR108810

3. CMP-N-trimethyl-2-aminoethylphosphonate:1,2-diacylglycerol cholinephosphotransferase (rxn06812_c0), EC 2.7.8.2, 2.7.8.16
   CMP-2-trimethylaminoethylphosphonate + 1,2-Diacyl-sn-glycerol ⇌ H+ + CMP + Diacylglyceryl-2-trimethylaminoethylphosphonate  (cytosol)
   KEGG R04922; MetaNetX MNXR109221

4. rxn07266 (rxn07266_c0), EC 2.7.8.2, 2.7.8.16
   CDPcholine + 1-Alkyl-2-acylglycerol ⇌ H+ + CMP + 1-Radyl-2-acyl-sn-glycero-3-phosphocholine  (cytosol)
   MetaNetX MNXR95531